2702.335 (emmamglass/bacterialvaginosis_interactions): Pentose phosphate pathway
Organism: Gardnerella vaginalis
13 reactions and 16 genes.
The model file names no subsystems; reactions are grouped by the subsystem or pathway that their identifiers have in BiGG, VMH, KEGG or MetaCyc, so a group may be only a fragment of its pathway.
Identifiers like stur:STURON_00823 are KEGG genes, often of other species, which seem to stand in for this genome's matching genes.

1. Phosphoglucomutase, EC 5.4.2.2, 5.4.2.7
   Ribose 1-phosphate ⇌ alpha-D-Ribose 5-phosphate  (cytosol)
   Genes: stur:STURON_00823 or gvh:HMPREF9231_1168

2. Transketolase, EC 2.2.1.1
   D-Xylulose5-phosphate + alpha-D-Ribose 5-phosphate ⇌ Sedoheptulose7-phosphate + Glyceraldehyde3-phosphate  (cytosol)
   Genes: gva:HMPREF0424_0902

3. D-Fructose 6-phosphate:D-glyceraldehyde-3-phosphate glycolaldehyde transferase, EC 2.2.1.1
   D-Xylulose5-phosphate + D-Erythrose4-phosphate ⇌ Glyceraldehyde3-phosphate + 6-O-phosphonato-beta-D-fructofuranose  (cytosol)
   Genes: gva:HMPREF0424_0902

4. Transaldolase, EC 2.2.1.2
   Glyceraldehyde3-phosphate + Sedoheptulose7-phosphate ⇌ D-fructose-6-phosphate + D-Erythrose4-phosphate  (cytosol)
   Genes: gvg:HMPREF0421_20790

5. Ribokinase, EC 2.7.1.15
   D-Ribose + ATP ⇌ ADP + H+ + ribose-5-phosphate  (cytosol)
   Genes: mbj:KQ51_01759 or gva:HMPREF0424_1334 or phau:PH4a_17015

6. 5-phosphoribose pyrophosphorylase, EC 2.7.6.1
   ribose-5-phosphate + ATP ⇌ AMP + H+ + PRPP  (cytosol)
   Genes: gva:HMPREF0424_1175 or gva:HMPREF0424_1015

7. 5-phosphoribose isomerase, EC 5.3.1.6
   ribose-5-phosphate ⇌ D-Ribulose5-phosphate  (cytosol)
   Genes: gva:HMPREF0424_0296

8. Phosphogluconate Dehydrogenase (Decarboxylating), EC 1.1.1.351, 1.1.1.44
   6-Phospho-D-gluconate + NADP ⇌ D-Ribulose5-phosphate + NADPH + CO2  (cytosol)
   Genes: gva:HMPREF0424_0180 or snu:SPNA45_01674

9. Erythrose-4-Phosphate Epimerase, EC 5.1.3.1
   D-Ribulose5-phosphate ⇌ D-Xylulose5-phosphate  (cytosol)
   Genes: gva:HMPREF0424_0803

10. D-Xylulose 5-Phosphate D-Glyceraldehyde-3-Phosphate-Lyase (Adding Phosphate; Acetyl-Phosphate-Forming), EC 4.1.2.22, 4.1.2.9
   D-Xylulose5-phosphate + Phosphate → H2O + Glyceraldehyde3-phosphate + Acetylphosphate  (cytosol)
   Genes: gvg:HMPREF0421_20576

11. Deoxyribokinase, EC 2.7.1.15
   deoxyribose-5-phosphate + ADP + H+ ⇌ Thyminose + ATP  (cytosol)
   Genes: mbj:KQ51_01759 or gva:HMPREF0424_1334 or phau:PH4a_17015

12. 6-phosphoglucose dehydrogenase, EC 1.1.1.49
   NADP + beta-D-Glucose 6-phosphate ⇌ NADPH + H+ + 6-phospho-D-glucono-1-5-lactone  (cytosol)
   Genes: gva:HMPREF0424_0185

13. 6-Phosphogluconolactonase, EC 3.1.1.31
   6-phospho-D-glucono-1-5-lactone + H2O ⇌ H+ + 6-Phospho-D-gluconate  (cytosol)
   Genes: gva:HMPREF0424_0183